A KEGG organism pathway
Organism: Streptococcus pneumoniae R6 (avirulent serotype 2) (Prokaryotes > Bacteria > Bacilli > Streptococcus)
Projected from a reference pathway through KEGG orthologs, so not all of it need apply to this organism.

Reactions
* D-Ribose 5-phosphate + D-Glyceraldehyde 3-phosphate + L-Glutamine => Pyridoxal phosphate. D-Ribose 5-phosphate + D-Glyceraldehyde 3-phosphate + L-Glutamine <=> Pyridoxal phosphate + L-Glutamate + 3 H2O + Orthophosphate (R10089, EC 4.3.3.6). Catalysed by pyridoxal 5'-phosphate synthase pdxS subunit: pdx1 (spr1322); pyridoxal 5'-phosphate synthase pdxT subunit: spr1321.
* O-Phospho-4-hydroxy-L-threonine => 4-Hydroxy-L-threonine. O-Phospho-4-hydroxy-L-threonine + H2O <=> 4-Hydroxy-L-threonine + Orthophosphate (R05086, EC 4.2.3.1). Catalysed by threonine synthase: thrC (spr1878).
* Pyridoxal => Pyridoxal phosphate. ATP + Pyridoxal <=> ADP + Pyridoxal phosphate (R00174, EC 2.7.1.35). Catalysed by pyridoxine kinase: pdxK (spr1450).
* Pyridoxine => Pyridoxine phosphate. ATP + Pyridoxine <=> ADP + Pyridoxine phosphate (R01909, EC 2.7.1.35). Catalysed by pyridoxine kinase: pdxK.
* Pyridoxamine => Pyridoxamine phosphate. ATP + Pyridoxamine <=> ADP + Pyridoxamine phosphate (R02493, EC 2.7.1.35). Catalysed by pyridoxine kinase: pdxK.

Name of this pathway: Vitamin B6 metabolism - Streptococcus pneumoniae R6 (avirulent serotype 2)
KEGG pathway spr00750
Class: Metabolism > Metabolism of cofactors and vitamins

Modules complete in this genome
* Pyridoxal phosphate biosynthesis, R5P + glyceraldehyde-3P + glutamine => pyridoxal-P (M00916)
